One subsystem of 40520.94 (emmamglass/ProbioticsAndWomensHealth), a genome-scale metabolic model of Blautia obeum: 23 reactions and 25 genes.
The model file names no subsystems; reactions are grouped by the subsystem or pathway that their identifiers have in BiGG, VMH, KEGG or MetaCyc, so a group may be only a fragment of its pathway.
The model names genes by KEGG entries, such as fpl:Ferp_0598. These are probably homologs, not this organism's own genes.

- phosphoserine + H2O => Phosphate + L-Serine in the cytosol. L-O-Phosphoserine phosphohydrolase (EC 3.1.3.3), encoded by fpl:Ferp_0598 or rob:CK5_14370.
- L-Serine => NH3 + Pyruvate in the cytosol. L-Serine Ammonia-Lyase (EC 4.2.1.13, 4.3.1.17, 4.3.1.19), encoded by rob:CK5_25040 or rob:CK5_31900 or rob:CK5_31890.
- Pyruvate + L-Serine <=> L-Alanine + Hydroxypyruvate in the cytosol. Serine--Pyruvate Aminotransferase (EC 2.6.1.51), encoded by pcl:Pcal_1612.
- Glyoxalate + L-Serine <=> Glycine + Hydroxypyruvate in the cytosol. Serine--Glyoxylate Aminotransferase (EC 2.6.1.45), encoded by pcl:Pcal_1612.
- Glyoxalate + L-Glutamate <=> 2-Oxoglutarate + Glycine in the cytosol. Glycine Transaminase (EC 2.6.1.4, 2.6.1.44), encoded by pcl:Pcal_1612.
- 2-Oxoglutarate + phosphoserine <=> 3-Phosphonooxypyruvate + L-Glutamate in the cytosol. 3Php Transaminase (EC 2.6.1.52), encoded by rob:CK5_23590.
- NAD + 3-Phosphoglycerate <=> NADH + H+ + 3-Phosphonooxypyruvate in the cytosol. Phosphoglycerate Dehydrogenase (EC 1.1.1.95), encoded by capr:EQM14_13660 or rob:CK5_23600.
- L-Allothreonine <=> Glycine + Acetaldehyde in the cytosol. Rxn0-5234.M.Chlamyexp.L-Allo-Threonine (EC 4.1.2.48, 4.1.2.49, 4.1.2.5), encoded by rob:CK5_10870.
- L-Threonine <=> Glycine + Acetaldehyde in the cytosol. Threonine Aldolase (EC 4.1.2.5), encoded by rob:CK5_10870.
- CDP-diacylglycerol + L-Serine <=> CMP + H+ + ps_BS in the cytosol. Cdp-Diacylglycerol:L-Serine 3-Phosphatidyltransferase (EC 2.7.8.8), encoded by rob:CK5_17860.
- L-Serine + Indoleglycerol phosphate <=> H2O + L-Tryptophan + Glyceraldehyde3-phosphate in the cytosol. Tryptophan Synthase (EC 4.2.1.20), encoded by rum:CK1_37600 or rum:CK1_37610.
- NAD + L-Homoserine <=> L-Aspartate4-semialdehyde + NADH + H+ in the cytosol. Homoserine Dehydrogenase (EC 1.1.1.3), encoded by rob:CK5_07110 or rob:CK5_15810.
- NADP + L-Homoserine <=> NADPH + H+ + L-Aspartate4-semialdehyde in the cytosol. Homoserine Dehydrogenase (EC 1.1.1.3), encoded by rob:CK5_07110 or rob:CK5_15810.
- NADPH + H+ + 4-Phospho-L-aspartate <=> NADP + Phosphate + L-Aspartate4-semialdehyde in the cytosol. Aspartate-Semialdehyde Dehydrogenase (EC 1.2.1.11), encoded by rob:CK5_23820 or kci:CKCE_0405.
- (2S)-2-acetamido-4-aminobutanoate + H2O <=> L-2,4-Diaminobutyrate + Acetate in the cytosol. N2-acetyl-L-2,4-diaminobutanoate amidohydrolase (EC 3.5.1.-, 3.5.1.125), encoded by bprs:CK3_07620.
- Aminoacetone + H2O + O2 => 2-Oxopropanal + NH3 + H2O2 in the cytosol. Aminoacetone:Oxygen Oxidoreductase(Deaminating) (EC 1.4.3.21, 1.4.3.4), encoded by sme:SM_b21110.
- Creatine + H2O => Urea + Sarcosine in the cytosol. Creatine amidinohydrolase (EC 3.5.3.3), encoded by dva:DAD186_08130.
- Sarcosine + H2O + O2 => Glycine + Formaldehyde + H2O2 in the cytosol. SARCOX-RXN (EC 1.5.3.1), encoded by ctc:CTC_02435.
- ATP + L-Aspartate <=> 4-Phospho-L-aspartate + ADP in the cytosol. Aspartate Kinase (EC 2.7.2.4), encoded by rob:CK5_09820 or rob:CK5_15820.
- ATP + L-Homoserine => ADP + H+ + O-Phospho-L-homoserine in the cytosol. ATP:L-homoserine O-phosphotransferase (EC 2.7.1.39), encoded by rob:CK5_14370.
- O-Phospho-L-homoserine + H2O => Phosphate + L-Threonine in the cytosol. O-Phospho-L-homoserine phospho-lyase (adding water) (EC 4.2.3.1, 4.2.99.2), encoded by rob:CK5_28950.
- L-Threonine => NH3 + 2-Oxobutyrate in the cytosol. L-serine dehydratase (EC 4.3.1.19), encoded by rob:CK5_25040.
- S-Aminomethyldihydrolipoylprotein + Tetrahydrofolate <=> Dihydrolipolprotein + NH3 + 5-10-Methylenetetrahydrofolate in the cytosol. S-Aminomethyldihydrolipoylprotein:(6S)-Tetrahydrofolate Aminomethyltransferase (Ammonia-Forming) (EC 2.1.2.10), encoded by rob:CK5_07660.

Genes: rob:CK5_25040, rob:CK5_31900, rob:CK5_31890, rob:CK5_17860, fpl:Ferp_0598, rob:CK5_14370, ctc:CTC_02435, rum:CK1_37600, rum:CK1_37610, rob:CK5_07110, rob:CK5_15810, bprs:CK3_07620, sme:SM_b21110, rob:CK5_23590, rob:CK5_28950, dva:DAD186_08130, rob:CK5_09820, rob:CK5_15820, rob:CK5_23820, kci:CKCE_0405, pcl:Pcal_1612, capr:EQM14_13660, rob:CK5_23600, rob:CK5_10870, rob:CK5_07660

Subsystem: Glycine, serine and threonine metabolism